AGORA2 Enterococcus faecalis B2255: Glycine, serine, alanine, and threonine metabolism
Organism: Enterococcus faecalis B2255
10 reactions and 8 genes.

1. aspartate kinase, irreversible
   L-aspartate + ATP -> 4-Phospho-L-aspartate + ADP  (cytosol)
   Genes: 1157355.3.352.peg

2. aspartate-semialdehyde dehydrogenase, EC 1.2.1.11
   L-Aspartate 4-semialdehyde + NADP+ + phosphate <-> 4-Phospho-L-aspartate + H+ + NADPH  (cytosol)
   Genes: 1157355.3.1137_2.peg

3. glycine cleavage complex, EC 2.1.2.10
   S-Aminomethyldihydrolipoylprotein + 5,6,7,8-Tetrahydrofolate -> Dihydrolipolprotein + 5,10-Methylenetetrahydrofolate + Ammonium  (cytosol)
   Genes: unknown gene and S9S_RS16360

4. glycine-cleavage complex, EC 1.8.1.4
   Dihydrolipolprotein + NAD+ -> H+ + Lipoylprotein + NADH  (cytosol)
   Genes: (S9S_RS16360 and unknown genes and S9S_RS16360)

5. Glycine Hydroxymethyltransferase, Reversible, EC 2.1.2.1
   L-serine + 5,6,7,8-Tetrahydrofolate <-> Glycine + H2O + 5,10-Methylenetetrahydrofolate  (cytosol)
   Genes: 1157355.3.2345.peg

6. homoserine dehydrogenase (NADH), EC 1.1.1.3
   L-homoserine + NAD+ <-> L-Aspartate 4-semialdehyde + H+ + NADH  (cytosol)
   Genes: 1157355.3.2255.peg

7. homoserine dehydrogenase (NADPH), EC 1.1.1.3
   L-homoserine + NADP+ <-> L-Aspartate 4-semialdehyde + H+ + NADPH  (cytosol)
   Genes: 1157355.3.2255.peg

8. homoserine kinase, EC 2.7.1.39
   ATP + L-homoserine -> ADP + H+ + O-phosphonato-L-homoserine(2-)  (cytosol)
   Genes: 1157355.3.2253_6.peg

9. Threonine Synthase, EC 4.2.3.1
   H2O + O-phosphonato-L-homoserine(2-) -> phosphate + L-threonine  (cytosol)
   Genes: 1157355.3.2254.peg

10. serine-pyruvate aminotransferase, EC 2.6.1.51
   Pyruvate + L-serine <-> L-alanine + 3-hydroxypyruvate  (cytosol)
   Genes: S9S_RS18215 and S9S_RS18215

Genes: 1157355.3.1137_2.peg, 1157355.3.352.peg, S9S_RS16360, 1157355.3.2345.peg, 1157355.3.2255.peg, 1157355.3.2253_6.peg, S9S_RS18215, 1157355.3.2254.peg